Reactions with no subsystem in Komagataella phaffii GS115 (part 61 of 115)
Subsystem of modelPP_hLF (edkerk/pcSecYeastSpecies), a genome-scale metabolic model of Komagataella phaffii GS115. It holds 18092 reactions and 849 genes.

12373. PAS chr2-2 0076 M9 ERAD2B
   PAS_chr2-2_0076_M9_misf -> PAS_chr2-2_0076_M9_misf_G1  (endoplasmic reticulum)

12374. PAS_chr2-2_0076_M9_ER demanosylation_s_ERAD3A_sec_Mns1p_complex
   3 H2O + PAS_chr2-2_0076_M9_misf_G1 -> 3 D-Mannose + PAS_chr2-2_0076_M9_misf_G2  (endoplasmic reticulum)

12375. PAS_chr2-2_0076_M9_ERNG_FL_NG_Htm1p_Pdi1P complex ER demanosylation
   3 H2O + PAS_chr2-2_0076_M9_misf_G2 -> 3 D-Mannose + PAS_chr2-2_0076_M9_misf_G3  (endoplasmic reticulum)

12376. PAS chr2-2 0076 M9 GPImisfoldII
   PAS_chr2-2_0076_M9_misf_G3 -> PAS_chr2-2_0076_M9_misf_G4  (endoplasmic reticulum)

12377. PAS chr2-2 0076 M9 sec Ubc6p Ubc7p Hrd1p Hrd3p Der1p complex
   PAS_chr2-2_0076_M9_misf_G4 -> PAS_chr2-2_0076_M9_misf_G5  (endoplasmic reticulum)

12378. PAS chr2-2 0076 M9 ERADM2 sec Ubc6p Ubc7p Doa10p complex
   PAS_chr2-2_0076_M9_misf_G4 -> PAS_chr2-2_0076_M9_misf_G5  (endoplasmic reticulum)

12379. PAS chr2-2 0076 M9 cycle accumulation
   PAS_chr2-2_0076_M9_misf -> PAS_chr2-2_0076_M9_misf2  (endoplasmic reticulum)

12380. PAS chr2-2 0076 M9 cycle accumulation sec acc kar2p complex
   240 ATP + 240 H2O + PAS_chr2-2_0076_M9_misf2 -> 240 ADP + 240 Phosphate + 240 H+ + PAS_chr2-2_0076_M9_misfolding_acc  (endoplasmic reticulum)

12381. PAS_chr2-2_0084_Post_translation_PSTA_sec_RAC_complex
   PAS_chr2-2_0084_peptide -> PAS_chr2-2_0084_translocate_1  (cytoplasm)

12382. PAS_chr2-2_0084_Post_translation_PSTA_sec_Ssa1_Ydj1_Snl1_complex
   H2O + ATP + PAS_chr2-2_0084_translocate_1 -> H+ + Phosphate + ADP + PAS_chr2-2_0084_translocate_2  (cytoplasm)

12383. PAS_chr2-2_0084_Post_translation_PSTA_sec_SEC61SEC63C_complex
   PAS_chr2-2_0084_translocate_2 -> PAS_chr2-2_0084_translocate_3  (cytoplasm)

12384. PAS_chr2-2_0084_OG_EROG_Pmt2p_Pmt5p_Pmt1p_Pmt6p_Pmt4p_complex ER O-glycosylation
   Dolichyl phosphate D-mannose + PAS_chr2-2_0084 -> Dolichyl phosphate + PAS_chr2-2_0084_OG_M1  (endoplasmic reticulum)

12385. PAS_chr2-2_0084_OG_M1_ERNG_NG_OSTC_complex ER N-glycosylation
   3 (Glc)3(GlcNAc)2(Man)9(PP-Dol)1 + PAS_chr2-2_0084_OG_M1 -> 3 Dolichyl phosphate + PAS_chr2-2_0084_OG_M1_G3M9  (endoplasmic reticulum)

12386. PAS_chr2-2_0084_OG_M1_ERNG_FLI_NG_Cwh41p_complex ER Glycan trimming I
   3 H2O + PAS_chr2-2_0084_OG_M1_G3M9 -> 3 D-Glucose + PAS_chr2-2_0084_OG_M1_G2M9  (endoplasmic reticulum)

12387. PAS_chr2-2_0084_OG_M1_ERNG_FLII_NG_Rot2p_complex ER Glycan trimming II
   3 H2O + PAS_chr2-2_0084_OG_M1_G2M9 -> 3 D-Glucose + PAS_chr2-2_0084_OG_M1_G1M9  (endoplasmic reticulum)

12388. PAS_chr2-2_0084_OG_M1_ERNG_FLIII_NG_Rot2p_complex ER Glycan trimming III
   3 H2O + PAS_chr2-2_0084_OG_M1_G1M9 -> 3 D-Glucose + PAS_chr2-2_0084_OG_M1_M9  (endoplasmic reticulum)

12389. PAS_chr2-2_0084_OG_M1_ERNG_FLIV_NG_Mns1p_complex ER demanosylation I
   3 H2O + PAS_chr2-2_0084_OG_M1_M9 -> 3 D-Mannose + PAS_chr2-2_0084_OG_M1_M8  (endoplasmic reticulum)

12390. PAS_chr2-2_0084_OG_M1_M8_COPII_TransM_ERGL1B_sec_Sec12p_Sar1p_Sec23p_Sec24p_Bet1p_Bos1p_complex Pre budding complex forming for soluble proteins
   H2O + GTP + PAS_chr2-2_0084_OG_M1_M8 -> Phosphate + H+ + GDP + PAS_chr2-2_0084_OG_M1_M8_COP_coated  (endoplasmic reticulum)

12391. PAS_chr2-2_0084_OG_M1_M8_COPII_TransM_ERGL1B_sec_Sec12p_Sar1p_Shl23p_Lst1p_Bet1p_Bos1p_complex Pre budding complex forming for soluble proteins
   H2O + GTP + PAS_chr2-2_0084_OG_M1_M8 -> Phosphate + H+ + GDP + PAS_chr2-2_0084_OG_M1_M8_COP_coated  (endoplasmic reticulum)

12392. PAS chr2-2 0084 OG M1 M9 ERAD misfold sec Kar2p complex
   13 ATP + 13 H2O + PAS_chr2-2_0084_OG_M1_M9 -> 13 ADP + 13 Phosphate + 13 H+ + PAS_chr2-2_0084_OG_M1_M9_misf  (endoplasmic reticulum)

12393. PAS chr2-2 0084 OG M1 M9 ERAD2B
   PAS_chr2-2_0084_OG_M1_M9_misf -> PAS_chr2-2_0084_OG_M1_M9_misf_G1  (endoplasmic reticulum)

12394. PAS_chr2-2_0084_OG_M1_M9_ER demanosylation_s_ERAD3A_sec_Mns1p_complex
   3 H2O + PAS_chr2-2_0084_OG_M1_M9_misf_G1 -> 3 D-Mannose + PAS_chr2-2_0084_OG_M1_M9_misf_G2  (endoplasmic reticulum)

12395. PAS_chr2-2_0084_OG_M1_M9_ERNG_FL_NG_Htm1p_Pdi1P complex ER demanosylation
   3 H2O + PAS_chr2-2_0084_OG_M1_M9_misf_G2 -> 3 D-Mannose + PAS_chr2-2_0084_OG_M1_M9_misf_G3  (endoplasmic reticulum)

12396. PAS chr2-2 0084 OG M1 M9 GPImisfoldII
   PAS_chr2-2_0084_OG_M1_M9_misf_G3 -> PAS_chr2-2_0084_OG_M1_M9_misf_G4  (endoplasmic reticulum)

12397. PAS chr2-2 0084 OG M1 M9 sec Ubc6p Ubc7p Hrd1p Hrd3p Der1p complex
   PAS_chr2-2_0084_OG_M1_M9_misf_G4 -> PAS_chr2-2_0084_OG_M1_M9_misf_G5  (endoplasmic reticulum)

12398. PAS chr2-2 0084 OG M1 M9 ERADM2 sec Ubc6p Ubc7p Doa10p complex
   PAS_chr2-2_0084_OG_M1_M9_misf_G4 -> PAS_chr2-2_0084_OG_M1_M9_misf_G5  (endoplasmic reticulum)

12399. PAS chr2-2 0084 OG M1 M9 cycle accumulation
   PAS_chr2-2_0084_OG_M1_M9_misf -> PAS_chr2-2_0084_OG_M1_M9_misf2  (endoplasmic reticulum)

12400. PAS chr2-2 0084 OG M1 M9 cycle accumulation sec acc kar2p complex
   130 ATP + 130 H2O + PAS_chr2-2_0084_OG_M1_M9_misf2 -> 130 ADP + 130 Phosphate + 130 H+ + PAS_chr2-2_0084_OG_M1_M9_misfolding_acc  (endoplasmic reticulum)

12401. PAS_chr2-2_0092_Post_translation_PSTA_sec_RAC_complex
   PAS_chr2-2_0092_peptide -> PAS_chr2-2_0092_translocate_1  (cytoplasm)

12402. PAS_chr2-2_0092_Post_translation_PSTA_sec_Ssa1_Ydj1_Snl1_complex
   H2O + ATP + PAS_chr2-2_0092_translocate_1 -> H+ + Phosphate + ADP + PAS_chr2-2_0092_translocate_2  (cytoplasm)

12403. PAS_chr2-2_0092_Post_translation_PSTA_sec_SEC61SEC63C_complex
   PAS_chr2-2_0092_translocate_2 -> PAS_chr2-2_0092_translocate_3  (cytoplasm)

12404. PAS_chr2-2_0094_Post_translation_PSTA_sec_RAC_complex
   PAS_chr2-2_0094_peptide -> PAS_chr2-2_0094_translocate_1  (cytoplasm)

12405. PAS_chr2-2_0094_Post_translation_PSTA_sec_Ssa1_Ydj1_Snl1_complex
   H2O + ATP + PAS_chr2-2_0094_translocate_1 -> H+ + Phosphate + ADP + PAS_chr2-2_0094_translocate_2  (cytoplasm)

12406. PAS_chr2-2_0094_Post_translation_PSTA_sec_SEC61SEC63C_complex
   PAS_chr2-2_0094_translocate_2 -> PAS_chr2-2_0094_translocate_3  (cytoplasm)

12407. PAS_chr2-2_0094_OG_EROG_Pmt2p_Pmt5p_Pmt1p_Pmt6p_Pmt4p_complex ER O-glycosylation
   2 Dolichyl phosphate D-mannose + PAS_chr2-2_0094 -> 2 Dolichyl phosphate + PAS_chr2-2_0094_OG_M1  (endoplasmic reticulum)

12408. PAS chr2-2 0094 OG M1 ERAD misfold sec Kar2p complex
   26 ATP + 26 H2O + PAS_chr2-2_0094_OG_M1 -> 26 ADP + 26 Phosphate + 26 H+ + PAS_chr2-2_0094_OG_M1_misf  (endoplasmic reticulum)

12409. PAS chr2-2 0094 OG M1 ERAD2B
   PAS_chr2-2_0094_OG_M1_misf -> PAS_chr2-2_0094_OG_M1_misf_G1  (endoplasmic reticulum)

12410. PAS_chr2-2_0094_OG_M1_ER no real function3
   PAS_chr2-2_0094_OG_M1_misf_G1 -> PAS_chr2-2_0094_OG_M1_misf_G2  (endoplasmic reticulum)

12411. PAS_chr2-2_0094_OG_M1_ER no real function4
   PAS_chr2-2_0094_OG_M1_misf_G2 -> PAS_chr2-2_0094_OG_M1_misf_G3  (endoplasmic reticulum)

12412. PAS chr2-2 0094 OG M1 GPImisfoldII
   PAS_chr2-2_0094_OG_M1_misf_G3 -> PAS_chr2-2_0094_OG_M1_misf_G4  (endoplasmic reticulum)

12413. PAS_chr2-2_0094_OG_M1_Survaliancecplx formation of misfoled protein_Yos9p_Hrd3p_Hrd1p_Usa1p_Der1p
   PAS_chr2-2_0094_OG_M1_misf_G4 -> PAS_chr2-2_0094_OG_M1_misf_G5  (endoplasmic reticulum)

12414. PAS chr2-2 0094 OG M1 cycle accumulation
   PAS_chr2-2_0094_OG_M1_misf -> PAS_chr2-2_0094_OG_M1_misf2  (endoplasmic reticulum)

12415. PAS chr2-2 0094 OG M1 cycle accumulation sec acc kar2p complex
   260 ATP + 260 H2O + PAS_chr2-2_0094_OG_M1_misf2 -> 260 ADP + 260 Phosphate + 260 H+ + PAS_chr2-2_0094_OG_M1_misfolding_acc  (endoplasmic reticulum)

12416. PAS_chr2-2_0094_OG_M1_COPII_TransM_ERGL1B_sec_Sec12p_Sar1p_Sec23p_Sec24p_Bet1p_Bos1p_complex Pre budding complex forming for soluble proteins
   H2O + GTP + PAS_chr2-2_0094_OG_M1 -> Phosphate + H+ + GDP + PAS_chr2-2_0094_OG_M1_COP_coated  (endoplasmic reticulum)

12417. PAS_chr2-2_0094_OG_M1_COPII_TransM_ERGL1B_sec_Sec12p_Sar1p_Shl23p_Lst1p_Bet1p_Bos1p_complex Pre budding complex forming for soluble proteins
   H2O + GTP + PAS_chr2-2_0094_OG_M1 -> Phosphate + H+ + GDP + PAS_chr2-2_0094_OG_M1_COP_coated  (endoplasmic reticulum)

12418. PAS_chr2-2_0101_Post_translation_PSTA_sec_RAC_complex
   PAS_chr2-2_0101_peptide -> PAS_chr2-2_0101_translocate_1  (cytoplasm)

12419. PAS_chr2-2_0101_Post_translation_PSTA_sec_Ssa1_Ydj1_Snl1_complex
   H2O + ATP + PAS_chr2-2_0101_translocate_1 -> H+ + Phosphate + ADP + PAS_chr2-2_0101_translocate_2  (cytoplasm)

12420. PAS_chr2-2_0101_Post_translation_PSTA_sec_SEC61SEC63C_complex
   PAS_chr2-2_0101_translocate_2 -> PAS_chr2-2_0101_translocate_3  (cytoplasm)

12421. PAS_chr2-2_0105 signal peptide recognition
   PAS_chr2-2_0105_peptide -> PAS_chr2-2_0105_translocate_1  (cytoplasm)

12422. PAS_chr2-2_0105 signal peptide recognition
   PAS_chr2-2_0105_translocate_1 -> PAS_chr2-2_0105_translocate_2  (cytoplasm)

12423. Biding of PAS_chr2-2_0105-SRPC-SRC to the translocator SEC61C SRCPC and SRC dissociation
   2 H2O + 2 GTP + PAS_chr2-2_0105_translocate_2 -> H+ + 2 Phosphate + 2 GDP + PAS_chr2-2_0105_translocate_3  (cytoplasm)

12424. Biding of PAS_chr2-2_0105-SRPC-SRC to the translocator SEC61C alternative SRCPC and SRC dissociation
   2 H2O + 2 GTP + PAS_chr2-2_0105_translocate_2 -> H+ + 2 Phosphate + 2 GDP + PAS_chr2-2_0105_translocate_3  (cytoplasm)

12425. PAS_chr2-2_0105_OG_EROG_Pmt2p_Pmt5p_Pmt1p_Pmt6p_Pmt4p_complex ER O-glycosylation
   Dolichyl phosphate D-mannose + PAS_chr2-2_0105 -> Dolichyl phosphate + PAS_chr2-2_0105_OG_M1  (endoplasmic reticulum)

12426. PAS chr2-2 0105 OG M1 ERAD misfold sec Kar2p complex
   10 ATP + 10 H2O + PAS_chr2-2_0105_OG_M1 -> 10 ADP + 10 Phosphate + 10 H+ + PAS_chr2-2_0105_OG_M1_misf  (endoplasmic reticulum)

12427. PAS chr2-2 0105 OG M1 ERAD2B
   PAS_chr2-2_0105_OG_M1_misf -> PAS_chr2-2_0105_OG_M1_misf_G1  (endoplasmic reticulum)

12428. PAS_chr2-2_0105_OG_M1_ER no real function3
   PAS_chr2-2_0105_OG_M1_misf_G1 -> PAS_chr2-2_0105_OG_M1_misf_G2  (endoplasmic reticulum)

12429. PAS_chr2-2_0105_OG_M1_ER no real function4
   PAS_chr2-2_0105_OG_M1_misf_G2 -> PAS_chr2-2_0105_OG_M1_misf_G3  (endoplasmic reticulum)

12430. PAS chr2-2 0105 OG M1 GPImisfoldII
   PAS_chr2-2_0105_OG_M1_misf_G3 -> PAS_chr2-2_0105_OG_M1_misf_G4  (endoplasmic reticulum)

12431. PAS_chr2-2_0105_OG_M1_Survaliancecplx formation of misfoled protein_Yos9p_Hrd3p_Hrd1p_Usa1p_Der1p
   PAS_chr2-2_0105_OG_M1_misf_G4 -> PAS_chr2-2_0105_OG_M1_misf_G5  (endoplasmic reticulum)

12432. PAS chr2-2 0105 OG M1 cycle accumulation
   PAS_chr2-2_0105_OG_M1_misf -> PAS_chr2-2_0105_OG_M1_misf2  (endoplasmic reticulum)

12433. PAS chr2-2 0105 OG M1 cycle accumulation sec acc kar2p complex
   100 ATP + 100 H2O + PAS_chr2-2_0105_OG_M1_misf2 -> 100 ADP + 100 Phosphate + 100 H+ + PAS_chr2-2_0105_OG_M1_misfolding_acc  (endoplasmic reticulum)

12434. PAS_chr2-2_0105_OG_M1_s_COPII_normal_ERGL1A_sec_Sec12p_Sar1p_Sec23p_Sec24p_Erv29p_Bet1p_Bos1p_complex Pre budding complex forming for soluble proteins
   H2O + GTP + PAS_chr2-2_0105_OG_M1 -> Phosphate + H+ + GDP + PAS_chr2-2_0105_OG_M1_COP_coated  (endoplasmic reticulum)

12435. PAS_chr2-2_0105_OG_M1_s_COPII_normal_ERGL1A_sec_Sec12p_Sar1p_Shl23p_Lst1p_Erv29p_Bet1p_Bos1p_complex Pre budding complex forming for soluble proteins
   H2O + GTP + PAS_chr2-2_0105_OG_M1 -> Phosphate + H+ + GDP + PAS_chr2-2_0105_OG_M1_COP_coated  (endoplasmic reticulum)

12436. PAS_chr2-2_0107_Post_translation_PSTA_sec_RAC_complex
   PAS_chr2-2_0107_peptide -> PAS_chr2-2_0107_translocate_1  (cytoplasm)

12437. PAS_chr2-2_0107_Post_translation_PSTA_sec_Ssa1_Ydj1_Snl1_complex
   H2O + ATP + PAS_chr2-2_0107_translocate_1 -> H+ + Phosphate + ADP + PAS_chr2-2_0107_translocate_2  (cytoplasm)

12438. PAS_chr2-2_0107_Post_translation_PSTA_sec_SEC61SEC63C_complex
   PAS_chr2-2_0107_translocate_2 -> PAS_chr2-2_0107_translocate_3  (cytoplasm)

12439. PAS_chr2-2_0107_ERNG_NG_OSTC_complex ER N-glycosylation
   (Glc)3(GlcNAc)2(Man)9(PP-Dol)1 + PAS_chr2-2_0107 -> Dolichyl phosphate + PAS_chr2-2_0107_G3M9  (endoplasmic reticulum)

12440. PAS_chr2-2_0107_ERNG_FLI_NG_Cwh41p_complex ER Glycan trimming I
   H2O + PAS_chr2-2_0107_G3M9 -> D-Glucose + PAS_chr2-2_0107_G2M9  (endoplasmic reticulum)

12441. PAS_chr2-2_0107_ERNG_FLII_NG_Rot2p_complex ER Glycan trimming II
   H2O + PAS_chr2-2_0107_G2M9 -> D-Glucose + PAS_chr2-2_0107_G1M9  (endoplasmic reticulum)

12442. PAS_chr2-2_0107_ERNG_FLIII_NG_Rot2p_complex ER Glycan trimming III
   H2O + PAS_chr2-2_0107_G1M9 -> D-Glucose + PAS_chr2-2_0107_M9  (endoplasmic reticulum)

12443. PAS_chr2-2_0107_ERNG_FLIV_NG_Mns1p_complex ER demanosylation I
   H2O + PAS_chr2-2_0107_M9 -> D-Mannose + PAS_chr2-2_0107_M8  (endoplasmic reticulum)

12444. PAS_chr2-2_0107_M8_s_COPII_normal_ERGL1A_sec_Sec12p_Sar1p_Sec23p_Sec24p_Erv29p_Bet1p_Bos1p_complex Pre budding complex forming for soluble proteins
   H2O + GTP + PAS_chr2-2_0107_M8 -> Phosphate + H+ + GDP + PAS_chr2-2_0107_M8_COP_coated  (endoplasmic reticulum)

12445. PAS_chr2-2_0107_M8_s_COPII_normal_ERGL1A_sec_Sec12p_Sar1p_Shl23p_Lst1p_Erv29p_Bet1p_Bos1p_complex Pre budding complex forming for soluble proteins
   H2O + GTP + PAS_chr2-2_0107_M8 -> Phosphate + H+ + GDP + PAS_chr2-2_0107_M8_COP_coated  (endoplasmic reticulum)

12446. PAS chr2-2 0107 M9 ERAD misfold sec Kar2p complex
   8 ATP + 8 H2O + PAS_chr2-2_0107_M9 -> 8 ADP + 8 Phosphate + 8 H+ + PAS_chr2-2_0107_M9_misf  (endoplasmic reticulum)

12447. PAS chr2-2 0107 M9 ERAD2B
   PAS_chr2-2_0107_M9_misf -> PAS_chr2-2_0107_M9_misf_G1  (endoplasmic reticulum)

12448. PAS_chr2-2_0107_M9_ER demanosylation_s_ERAD3A_sec_Mns1p_complex
   H2O + PAS_chr2-2_0107_M9_misf_G1 -> D-Mannose + PAS_chr2-2_0107_M9_misf_G2  (endoplasmic reticulum)

12449. PAS_chr2-2_0107_M9_ERNG_FL_NG_Htm1p_Pdi1P complex ER demanosylation
   H2O + PAS_chr2-2_0107_M9_misf_G2 -> D-Mannose + PAS_chr2-2_0107_M9_misf_G3  (endoplasmic reticulum)

12450. PAS chr2-2 0107 M9 GPImisfoldII
   PAS_chr2-2_0107_M9_misf_G3 -> PAS_chr2-2_0107_M9_misf_G4  (endoplasmic reticulum)

12451. PAS_chr2-2_0107_M9_Survaliancecplx formation of misfoled protein_Yos9p_Hrd3p_Hrd1p_Usa1p_Der1p
   PAS_chr2-2_0107_M9_misf_G4 -> PAS_chr2-2_0107_M9_misf_G5  (endoplasmic reticulum)

12452. PAS chr2-2 0107 M9 cycle accumulation
   PAS_chr2-2_0107_M9_misf -> PAS_chr2-2_0107_M9_misf2  (endoplasmic reticulum)

12453. PAS chr2-2 0107 M9 cycle accumulation sec acc kar2p complex
   80 ATP + 80 H2O + PAS_chr2-2_0107_M9_misf2 -> 80 ADP + 80 Phosphate + 80 H+ + PAS_chr2-2_0107_M9_misfolding_acc  (endoplasmic reticulum)

12454. PAS_chr2-2_0112 folding into c
   PAS_chr2-2_0112_peptide -> PAS_chr2-2_0112_folding  (cytoplasm)

12455. PAS_chr2-2_0112 Misfolding
   PAS_chr2-2_0112_folding -> PAS_chr2-2_0112_misfolding  (cytoplasm)

12456. PAS_chr2-2_0112 Misfolding
   PAS_chr2-2_0112_misfolding -> PAS_chr2-2_0112_subunit  (cytoplasm)

12457. r_PAS_chr2-2_0112_subunit_degradation
   1831 H2O + 1831 ATP + PAS_chr2-2_0112_subunit -> 1831 H+ + 1831 Phosphate + 52 L-Glutamine + 85 L-Glutamate + 1831 ADP + 39 L-Methionine + 105 L-Serine + 96 L-Alanine + 82 L-Aspartate + 110 Glycine + 60 L-Asparagine + 57 L-Arginine + 11 L-Tryptophan + 72 L-Phenylalanine + 93 L-Lysine + 49 L-Tyrosine + 89 L-Threonine + 25 L-Cysteine + 107 L-Leucine + 26 L-Histidine + 101 L-Valine + 74 L-Proline + 77 L-Isoleucine  (cytoplasm)

12458. PAS_chr2-2_0113 folding into c
   PAS_chr2-2_0113_peptide -> PAS_chr2-2_0113_folding  (cytoplasm)

12459. PAS_chr2-2_0113 Misfolding
   PAS_chr2-2_0113_folding -> PAS_chr2-2_0113_misfolding  (cytoplasm)

12460. PAS_chr2-2_0113 Misfolding
   PAS_chr2-2_0113_misfolding -> PAS_chr2-2_0113_subunit  (cytoplasm)

12461. r_PAS_chr2-2_0113_subunit_degradation
   682 H2O + 682 ATP + PAS_chr2-2_0113_subunit -> 682 H+ + 682 Phosphate + 19 L-Glutamine + 33 L-Glutamate + 682 ADP + 10 L-Methionine + 37 L-Serine + 31 L-Alanine + 35 L-Aspartate + 36 Glycine + 37 L-Asparagine + 18 L-Arginine + 4 L-Tryptophan + 18 L-Phenylalanine + 34 L-Lysine + 22 L-Tyrosine + 31 L-Threonine + 5 L-Cysteine + 51 L-Leucine + 10 L-Histidine + 38 L-Valine + 22 L-Proline + 35 L-Isoleucine  (cytoplasm)

12462. PAS_chr2-2_0125_Post_translation_PSTA_sec_RAC_complex
   PAS_chr2-2_0125_peptide -> PAS_chr2-2_0125_translocate_1  (cytoplasm)

12463. PAS_chr2-2_0125_Post_translation_PSTA_sec_Ssa1_Ydj1_Snl1_complex
   H2O + ATP + PAS_chr2-2_0125_translocate_1 -> H+ + Phosphate + ADP + PAS_chr2-2_0125_translocate_2  (cytoplasm)

12464. PAS_chr2-2_0125_Post_translation_PSTA_sec_SEC61SEC63C_complex
   PAS_chr2-2_0125_translocate_2 -> PAS_chr2-2_0125_translocate_3  (cytoplasm)

12465. PAS_chr2-2_0125_OG_EROG_Pmt2p_Pmt5p_Pmt1p_Pmt6p_Pmt4p_complex ER O-glycosylation
   Dolichyl phosphate D-mannose + PAS_chr2-2_0125 -> Dolichyl phosphate + PAS_chr2-2_0125_OG_M1  (endoplasmic reticulum)

12466. PAS chr2-2 0125 OG M1 ERAD misfold sec Kar2p complex
   10 ATP + 10 H2O + PAS_chr2-2_0125_OG_M1 -> 10 ADP + 10 Phosphate + 10 H+ + PAS_chr2-2_0125_OG_M1_misf  (endoplasmic reticulum)

12467. PAS chr2-2 0125 OG M1 ERAD2B
   PAS_chr2-2_0125_OG_M1_misf -> PAS_chr2-2_0125_OG_M1_misf_G1  (endoplasmic reticulum)

12468. PAS_chr2-2_0125_OG_M1_ER no real function3
   PAS_chr2-2_0125_OG_M1_misf_G1 -> PAS_chr2-2_0125_OG_M1_misf_G2  (endoplasmic reticulum)

12469. PAS_chr2-2_0125_OG_M1_ER no real function4
   PAS_chr2-2_0125_OG_M1_misf_G2 -> PAS_chr2-2_0125_OG_M1_misf_G3  (endoplasmic reticulum)

12470. PAS chr2-2 0125 OG M1 GPImisfoldII
   PAS_chr2-2_0125_OG_M1_misf_G3 -> PAS_chr2-2_0125_OG_M1_misf_G4  (endoplasmic reticulum)

12471. PAS_chr2-2_0125_OG_M1_Survaliancecplx formation of misfoled protein_Yos9p_Hrd3p_Hrd1p_Usa1p_Der1p
   PAS_chr2-2_0125_OG_M1_misf_G4 -> PAS_chr2-2_0125_OG_M1_misf_G5  (endoplasmic reticulum)

12472. PAS chr2-2 0125 OG M1 cycle accumulation
   PAS_chr2-2_0125_OG_M1_misf -> PAS_chr2-2_0125_OG_M1_misf2  (endoplasmic reticulum)

12473. PAS chr2-2 0125 OG M1 cycle accumulation sec acc kar2p complex
   100 ATP + 100 H2O + PAS_chr2-2_0125_OG_M1_misf2 -> 100 ADP + 100 Phosphate + 100 H+ + PAS_chr2-2_0125_OG_M1_misfolding_acc  (endoplasmic reticulum)

12474. PAS_chr2-2_0125_OG_M1_COPII_TransM_ERGL1B_sec_Sec12p_Sar1p_Sec23p_Sec24p_Bet1p_Bos1p_complex Pre budding complex forming for soluble proteins
   H2O + GTP + PAS_chr2-2_0125_OG_M1 -> Phosphate + H+ + GDP + PAS_chr2-2_0125_OG_M1_COP_coated  (endoplasmic reticulum)

12475. PAS_chr2-2_0125_OG_M1_COPII_TransM_ERGL1B_sec_Sec12p_Sar1p_Shl23p_Lst1p_Bet1p_Bos1p_complex Pre budding complex forming for soluble proteins
   H2O + GTP + PAS_chr2-2_0125_OG_M1 -> Phosphate + H+ + GDP + PAS_chr2-2_0125_OG_M1_COP_coated  (endoplasmic reticulum)

12476. PAS_chr2-2_0137 folding into c
   PAS_chr2-2_0137_peptide -> PAS_chr2-2_0137_folding  (cytoplasm)

12477. PAS_chr2-2_0137 Misfolding
   PAS_chr2-2_0137_folding -> PAS_chr2-2_0137_misfolding  (cytoplasm)

12478. PAS_chr2-2_0137 Misfolding
   PAS_chr2-2_0137_misfolding -> PAS_chr2-2_0137_subunit  (cytoplasm)

12479. r_PAS_chr2-2_0137_subunit_degradation
   651 H2O + 651 ATP + PAS_chr2-2_0137_subunit -> 651 H+ + 651 Phosphate + 13 L-Glutamine + 33 L-Glutamate + 651 ADP + 5 L-Methionine + 43 L-Serine + 34 L-Alanine + 29 L-Aspartate + 33 Glycine + 29 L-Asparagine + 15 L-Arginine + 4 L-Tryptophan + 16 L-Phenylalanine + 46 L-Lysine + 13 L-Tyrosine + 33 L-Threonine + L-Cysteine + 48 L-Leucine + 7 L-Histidine + 34 L-Valine + 23 L-Proline + 43 L-Isoleucine  (cytoplasm)

12480. PAS_chr2-2_0142 folding into c
   PAS_chr2-2_0142_peptide -> PAS_chr2-2_0142_folding  (cytoplasm)

12481. PAS_chr2-2_0142 Misfolding
   PAS_chr2-2_0142_folding -> PAS_chr2-2_0142_misfolding  (cytoplasm)

12482. PAS_chr2-2_0142 Misfolding
   PAS_chr2-2_0142_misfolding -> PAS_chr2-2_0142_subunit  (cytoplasm)

12483. r_PAS_chr2-2_0142_subunit_degradation
   2879 H2O + 2879 ATP + PAS_chr2-2_0142_subunit -> 2879 H+ + 2879 Phosphate + 85 L-Glutamine + 140 L-Glutamate + 2879 ADP + 41 L-Methionine + 194 L-Serine + 171 L-Alanine + 121 L-Aspartate + 131 Glycine + 92 L-Asparagine + 102 L-Arginine + 12 L-Tryptophan + 91 L-Phenylalanine + 121 L-Lysine + 86 L-Tyrosine + 126 L-Threonine + 26 L-Cysteine + 200 L-Leucine + 41 L-Histidine + 185 L-Valine + 104 L-Proline + 147 L-Isoleucine  (cytoplasm)

12484. PAS_chr2-2_0145 folding into c
   PAS_chr2-2_0145_peptide -> PAS_chr2-2_0145_folding  (cytoplasm)

12485. PAS_chr2-2_0145 Misfolding
   PAS_chr2-2_0145_folding -> PAS_chr2-2_0145_misfolding  (cytoplasm)

12486. PAS_chr2-2_0145 Misfolding
   PAS_chr2-2_0145_misfolding -> PAS_chr2-2_0145_subunit  (cytoplasm)

12487. r_PAS_chr2-2_0145_subunit_degradation
   783 H2O + 783 ATP + PAS_chr2-2_0145_subunit -> 783 H+ + 783 Phosphate + 26 L-Glutamine + 35 L-Glutamate + 783 ADP + 13 L-Methionine + 45 L-Serine + 26 L-Alanine + 45 L-Aspartate + 31 Glycine + 36 L-Asparagine + 29 L-Arginine + 14 L-Tryptophan + 32 L-Phenylalanine + 35 L-Lysine + 18 L-Tyrosine + 35 L-Threonine + 13 L-Cysteine + 54 L-Leucine + 12 L-Histidine + 38 L-Valine + 28 L-Proline + 39 L-Isoleucine  (cytoplasm)

12488. PAS_chr2-2_0159 folding into c
   PAS_chr2-2_0159_peptide -> PAS_chr2-2_0159_folding  (cytoplasm)

12489. PAS_chr2-2_0159 Misfolding
   PAS_chr2-2_0159_folding -> PAS_chr2-2_0159_misfolding  (cytoplasm)

12490. PAS_chr2-2_0159 Misfolding
   PAS_chr2-2_0159_misfolding -> PAS_chr2-2_0159_subunit  (cytoplasm)

12491. r_PAS_chr2-2_0159_subunit_degradation
   582 H2O + 582 ATP + PAS_chr2-2_0159_subunit -> 582 H+ + 582 Phosphate + 15 L-Glutamine + 40 L-Glutamate + 582 ADP + 9 L-Methionine + 24 L-Serine + 27 L-Alanine + 38 L-Aspartate + 35 Glycine + 26 L-Asparagine + 19 L-Arginine + L-Tryptophan + 12 L-Phenylalanine + 43 L-Lysine + 19 L-Tyrosine + 20 L-Threonine + 5 L-Cysteine + 32 L-Leucine + 10 L-Histidine + 35 L-Valine + 15 L-Proline + 24 L-Isoleucine  (cytoplasm)

12492. PAS_chr2-2_0160_Post_translation_PSTA_sec_RAC_complex
   PAS_chr2-2_0160_peptide -> PAS_chr2-2_0160_translocate_1  (cytoplasm)

12493. PAS_chr2-2_0160_Post_translation_PSTA_sec_Ssa1_Ydj1_Snl1_complex
   H2O + ATP + PAS_chr2-2_0160_translocate_1 -> H+ + Phosphate + ADP + PAS_chr2-2_0160_translocate_2  (cytoplasm)

12494. PAS_chr2-2_0160_Post_translation_PSTA_sec_SEC61SEC63C_complex
   PAS_chr2-2_0160_translocate_2 -> PAS_chr2-2_0160_translocate_3  (cytoplasm)

12495. PAS_chr2-2_0162 folding into c
   PAS_chr2-2_0162_peptide -> PAS_chr2-2_0162_folding  (cytoplasm)

12496. PAS_chr2-2_0162 Misfolding
   PAS_chr2-2_0162_folding -> PAS_chr2-2_0162_misfolding  (cytoplasm)

12497. PAS_chr2-2_0162 Misfolding
   PAS_chr2-2_0162_misfolding -> PAS_chr2-2_0162_subunit  (cytoplasm)

12498. r_PAS_chr2-2_0162_subunit_degradation
   452 H2O + 452 ATP + PAS_chr2-2_0162_subunit -> 452 H+ + 452 Phosphate + 15 L-Glutamine + 20 L-Glutamate + 452 ADP + 3 L-Methionine + 16 L-Serine + 38 L-Alanine + 23 L-Aspartate + 26 Glycine + 17 L-Asparagine + 5 L-Arginine + 2 L-Tryptophan + 17 L-Phenylalanine + 29 L-Lysine + 14 L-Tyrosine + 12 L-Threonine + 3 L-Cysteine + 31 L-Leucine + 8 L-Histidine + 30 L-Valine + 20 L-Proline + 20 L-Isoleucine  (cytoplasm)

12499. PAS_chr2-2_0169_Post_translation_PSTA_sec_RAC_complex
   PAS_chr2-2_0169_peptide -> PAS_chr2-2_0169_translocate_1  (cytoplasm)

12500. PAS_chr2-2_0169_Post_translation_PSTA_sec_Ssa1_Ydj1_Snl1_complex
   H2O + ATP + PAS_chr2-2_0169_translocate_1 -> H+ + Phosphate + ADP + PAS_chr2-2_0169_translocate_2  (cytoplasm)

12501. PAS_chr2-2_0169_Post_translation_PSTA_sec_SEC61SEC63C_complex
   PAS_chr2-2_0169_translocate_2 -> PAS_chr2-2_0169_translocate_3  (cytoplasm)

12502. PAS_chr2-2_0174 folding into c
   PAS_chr2-2_0174_peptide -> PAS_chr2-2_0174_folding  (cytoplasm)

12503. PAS_chr2-2_0174 Misfolding
   PAS_chr2-2_0174_folding -> PAS_chr2-2_0174_misfolding  (cytoplasm)

12504. PAS_chr2-2_0174 Misfolding
   PAS_chr2-2_0174_misfolding -> PAS_chr2-2_0174_subunit  (cytoplasm)

12505. r_PAS_chr2-2_0174_subunit_degradation
   547 H2O + 547 ATP + PAS_chr2-2_0174_subunit -> 547 H+ + 547 Phosphate + 15 L-Glutamine + 12 L-Glutamate + 547 ADP + 8 L-Methionine + 44 L-Serine + 30 L-Alanine + 30 L-Aspartate + 24 Glycine + 26 L-Asparagine + 16 L-Arginine + 2 L-Tryptophan + 12 L-Phenylalanine + 21 L-Lysine + 12 L-Tyrosine + 37 L-Threonine + 4 L-Cysteine + 37 L-Leucine + 8 L-Histidine + 33 L-Valine + 21 L-Proline + 30 L-Isoleucine  (cytoplasm)

12506. PAS_chr2-2_0177 folding into c
   PAS_chr2-2_0177_peptide -> PAS_chr2-2_0177_folding  (cytoplasm)

12507. PAS_chr2-2_0177 Misfolding
   PAS_chr2-2_0177_folding -> PAS_chr2-2_0177_misfolding  (cytoplasm)

12508. PAS_chr2-2_0177 Misfolding
   PAS_chr2-2_0177_misfolding -> PAS_chr2-2_0177_subunit  (cytoplasm)

12509. r_PAS_chr2-2_0177_subunit_degradation
   314 H2O + 314 ATP + PAS_chr2-2_0177_subunit -> 314 H+ + 314 Phosphate + 12 L-Glutamine + 18 L-Glutamate + 314 ADP + 3 L-Methionine + 10 L-Serine + 18 L-Alanine + 13 L-Aspartate + 18 Glycine + 11 L-Asparagine + 15 L-Arginine + 5 L-Tryptophan + 6 L-Phenylalanine + 15 L-Lysine + 5 L-Tyrosine + 13 L-Threonine + 4 L-Cysteine + 21 L-Leucine + 11 L-Histidine + 15 L-Valine + 13 L-Proline + 17 L-Isoleucine  (cytoplasm)

12510. PAS_chr2-2_0182 folding into c
   PAS_chr2-2_0182_peptide -> PAS_chr2-2_0182_folding  (cytoplasm)

12511. PAS_chr2-2_0182 Misfolding
   PAS_chr2-2_0182_folding -> PAS_chr2-2_0182_misfolding  (cytoplasm)

12512. PAS_chr2-2_0182 Misfolding
   PAS_chr2-2_0182_misfolding -> PAS_chr2-2_0182_subunit  (cytoplasm)

12513. r_PAS_chr2-2_0182_subunit_degradation
   774 H2O + 774 ATP + PAS_chr2-2_0182_subunit -> 774 H+ + 774 Phosphate + 25 L-Glutamine + 36 L-Glutamate + 774 ADP + 9 L-Methionine + 40 L-Serine + 33 L-Alanine + 42 L-Aspartate + 40 Glycine + 40 L-Asparagine + 18 L-Arginine + 12 L-Tryptophan + 26 L-Phenylalanine + 37 L-Lysine + 27 L-Tyrosine + 37 L-Threonine + 7 L-Cysteine + 55 L-Leucine + 10 L-Histidine + 31 L-Valine + 27 L-Proline + 45 L-Isoleucine  (cytoplasm)

12514. PAS_chr2-2_0193_Post_translation_PSTA_sec_RAC_complex
   PAS_chr2-2_0193_peptide -> PAS_chr2-2_0193_translocate_1  (cytoplasm)

12515. PAS_chr2-2_0193_Post_translation_PSTA_sec_Ssa1_Ydj1_Snl1_complex
   H2O + ATP + PAS_chr2-2_0193_translocate_1 -> H+ + Phosphate + ADP + PAS_chr2-2_0193_translocate_2  (cytoplasm)

12516. PAS_chr2-2_0193_Post_translation_PSTA_sec_SEC61SEC63C_complex
   PAS_chr2-2_0193_translocate_2 -> PAS_chr2-2_0193_translocate_3  (cytoplasm)

12517. PAS_chr2-2_0193_ERNG_NG_OSTC_complex ER N-glycosylation
   2 (Glc)3(GlcNAc)2(Man)9(PP-Dol)1 + PAS_chr2-2_0193 -> 2 Dolichyl phosphate + PAS_chr2-2_0193_G3M9  (endoplasmic reticulum)

12518. PAS_chr2-2_0193_ERNG_FLI_NG_Cwh41p_complex ER Glycan trimming I
   2 H2O + PAS_chr2-2_0193_G3M9 -> 2 D-Glucose + PAS_chr2-2_0193_G2M9  (endoplasmic reticulum)

12519. PAS_chr2-2_0193_ERNG_FLII_NG_Rot2p_complex ER Glycan trimming II
   2 H2O + PAS_chr2-2_0193_G2M9 -> 2 D-Glucose + PAS_chr2-2_0193_G1M9  (endoplasmic reticulum)

12520. PAS_chr2-2_0193_ERNG_FLIII_NG_Rot2p_complex ER Glycan trimming III
   2 H2O + PAS_chr2-2_0193_G1M9 -> 2 D-Glucose + PAS_chr2-2_0193_M9  (endoplasmic reticulum)

12521. PAS_chr2-2_0193_ERNG_FLIV_NG_Mns1p_complex ER demanosylation I
   2 H2O + PAS_chr2-2_0193_M9 -> 2 D-Mannose + PAS_chr2-2_0193_M8  (endoplasmic reticulum)

12522. PAS_chr2-2_0193_M8_COPII_TransM_ERGL1B_sec_Sec12p_Sar1p_Sec23p_Sec24p_Bet1p_Bos1p_complex Pre budding complex forming for soluble proteins
   H2O + GTP + PAS_chr2-2_0193_M8 -> Phosphate + H+ + GDP + PAS_chr2-2_0193_M8_COP_coated  (endoplasmic reticulum)

12523. PAS_chr2-2_0193_M8_COPII_TransM_ERGL1B_sec_Sec12p_Sar1p_Shl23p_Lst1p_Bet1p_Bos1p_complex Pre budding complex forming for soluble proteins
   H2O + GTP + PAS_chr2-2_0193_M8 -> Phosphate + H+ + GDP + PAS_chr2-2_0193_M8_COP_coated  (endoplasmic reticulum)

12524. PAS chr2-2 0193 M9 ERAD misfold sec Kar2p complex
   9 ATP + 9 H2O + PAS_chr2-2_0193_M9 -> 9 ADP + 9 Phosphate + 9 H+ + PAS_chr2-2_0193_M9_misf  (endoplasmic reticulum)

12525. PAS chr2-2 0193 M9 ERAD2B
   PAS_chr2-2_0193_M9_misf -> PAS_chr2-2_0193_M9_misf_G1  (endoplasmic reticulum)

12526. PAS_chr2-2_0193_M9_ER demanosylation_s_ERAD3A_sec_Mns1p_complex
   2 H2O + PAS_chr2-2_0193_M9_misf_G1 -> 2 D-Mannose + PAS_chr2-2_0193_M9_misf_G2  (endoplasmic reticulum)

12527. PAS_chr2-2_0193_M9_ERNG_FL_NG_Htm1p_Pdi1P complex ER demanosylation
   2 H2O + PAS_chr2-2_0193_M9_misf_G2 -> 2 D-Mannose + PAS_chr2-2_0193_M9_misf_G3  (endoplasmic reticulum)

12528. PAS chr2-2 0193 M9 GPImisfoldII
   PAS_chr2-2_0193_M9_misf_G3 -> PAS_chr2-2_0193_M9_misf_G4  (endoplasmic reticulum)

12529. PAS chr2-2 0193 M9 sec Ubc6p Ubc7p Hrd1p Hrd3p Der1p complex
   PAS_chr2-2_0193_M9_misf_G4 -> PAS_chr2-2_0193_M9_misf_G5  (endoplasmic reticulum)

12530. PAS chr2-2 0193 M9 ERADM2 sec Ubc6p Ubc7p Doa10p complex
   PAS_chr2-2_0193_M9_misf_G4 -> PAS_chr2-2_0193_M9_misf_G5  (endoplasmic reticulum)

12531. PAS chr2-2 0193 M9 cycle accumulation
   PAS_chr2-2_0193_M9_misf -> PAS_chr2-2_0193_M9_misf2  (endoplasmic reticulum)

12532. PAS chr2-2 0193 M9 cycle accumulation sec acc kar2p complex
   90 ATP + 90 H2O + PAS_chr2-2_0193_M9_misf2 -> 90 ADP + 90 Phosphate + 90 H+ + PAS_chr2-2_0193_M9_misfolding_acc  (endoplasmic reticulum)

12533. PAS_chr2-2_0201_Post_translation_PSTA_sec_RAC_complex
   PAS_chr2-2_0201_peptide -> PAS_chr2-2_0201_translocate_1  (cytoplasm)

12534. PAS_chr2-2_0201_Post_translation_PSTA_sec_Ssa1_Ydj1_Snl1_complex
   H2O + ATP + PAS_chr2-2_0201_translocate_1 -> H+ + Phosphate + ADP + PAS_chr2-2_0201_translocate_2  (cytoplasm)

12535. PAS_chr2-2_0201_Post_translation_PSTA_sec_SEC61SEC63C_complex
   PAS_chr2-2_0201_translocate_2 -> PAS_chr2-2_0201_translocate_3  (cytoplasm)

12536. PAS_chr2-2_0201_ERNG_NG_OSTC_complex ER N-glycosylation
   2 (Glc)3(GlcNAc)2(Man)9(PP-Dol)1 + PAS_chr2-2_0201 -> 2 Dolichyl phosphate + PAS_chr2-2_0201_G3M9  (endoplasmic reticulum)

12537. PAS_chr2-2_0201_ERNG_FLI_NG_Cwh41p_complex ER Glycan trimming I
   2 H2O + PAS_chr2-2_0201_G3M9 -> 2 D-Glucose + PAS_chr2-2_0201_G2M9  (endoplasmic reticulum)

12538. PAS_chr2-2_0201_ERNG_FLII_NG_Rot2p_complex ER Glycan trimming II
   2 H2O + PAS_chr2-2_0201_G2M9 -> 2 D-Glucose + PAS_chr2-2_0201_G1M9  (endoplasmic reticulum)

12539. PAS_chr2-2_0201_ERNG_FLIII_NG_Rot2p_complex ER Glycan trimming III
   2 H2O + PAS_chr2-2_0201_G1M9 -> 2 D-Glucose + PAS_chr2-2_0201_M9  (endoplasmic reticulum)

12540. PAS_chr2-2_0201_ERNG_FLIV_NG_Mns1p_complex ER demanosylation I
   2 H2O + PAS_chr2-2_0201_M9 -> 2 D-Mannose + PAS_chr2-2_0201_M8  (endoplasmic reticulum)

12541. PAS_chr2-2_0201_M8_COPII_TransM_ERGL1B_sec_Sec12p_Sar1p_Sec23p_Sec24p_Bet1p_Bos1p_complex Pre budding complex forming for soluble proteins
   H2O + GTP + PAS_chr2-2_0201_M8 -> Phosphate + H+ + GDP + PAS_chr2-2_0201_M8_COP_coated  (endoplasmic reticulum)

12542. PAS_chr2-2_0201_M8_COPII_TransM_ERGL1B_sec_Sec12p_Sar1p_Shl23p_Lst1p_Bet1p_Bos1p_complex Pre budding complex forming for soluble proteins
   H2O + GTP + PAS_chr2-2_0201_M8 -> Phosphate + H+ + GDP + PAS_chr2-2_0201_M8_COP_coated  (endoplasmic reticulum)

12543. PAS chr2-2 0201 M9 ERAD misfold sec Kar2p complex
   13 ATP + 13 H2O + PAS_chr2-2_0201_M9 -> 13 ADP + 13 Phosphate + 13 H+ + PAS_chr2-2_0201_M9_misf  (endoplasmic reticulum)

12544. PAS chr2-2 0201 M9 ERAD2B
   PAS_chr2-2_0201_M9_misf -> PAS_chr2-2_0201_M9_misf_G1  (endoplasmic reticulum)

12545. PAS_chr2-2_0201_M9_ER demanosylation_s_ERAD3A_sec_Mns1p_complex
   2 H2O + PAS_chr2-2_0201_M9_misf_G1 -> 2 D-Mannose + PAS_chr2-2_0201_M9_misf_G2  (endoplasmic reticulum)

12546. PAS_chr2-2_0201_M9_ERNG_FL_NG_Htm1p_Pdi1P complex ER demanosylation
   2 H2O + PAS_chr2-2_0201_M9_misf_G2 -> 2 D-Mannose + PAS_chr2-2_0201_M9_misf_G3  (endoplasmic reticulum)

12547. PAS chr2-2 0201 M9 GPImisfoldII
   PAS_chr2-2_0201_M9_misf_G3 -> PAS_chr2-2_0201_M9_misf_G4  (endoplasmic reticulum)

12548. PAS_chr2-2_0201_M9_Survaliancecplx formation of misfoled protein_Yos9p_Hrd3p_Hrd1p_Usa1p_Der1p
   PAS_chr2-2_0201_M9_misf_G4 -> PAS_chr2-2_0201_M9_misf_G5  (endoplasmic reticulum)

12549. PAS chr2-2 0201 M9 cycle accumulation
   PAS_chr2-2_0201_M9_misf -> PAS_chr2-2_0201_M9_misf2  (endoplasmic reticulum)

12550. PAS chr2-2 0201 M9 cycle accumulation sec acc kar2p complex
   130 ATP + 130 H2O + PAS_chr2-2_0201_M9_misf2 -> 130 ADP + 130 Phosphate + 130 H+ + PAS_chr2-2_0201_M9_misfolding_acc  (endoplasmic reticulum)

12551. PAS_chr2-2_0204 folding into c
   PAS_chr2-2_0204_peptide -> PAS_chr2-2_0204_folding  (cytoplasm)

12552. PAS_chr2-2_0204 Misfolding
   PAS_chr2-2_0204_folding -> PAS_chr2-2_0204_misfolding  (cytoplasm)

12553. PAS_chr2-2_0204 Misfolding
   PAS_chr2-2_0204_misfolding -> PAS_chr2-2_0204_subunit  (cytoplasm)

12554. r_PAS_chr2-2_0204_subunit_degradation
   452 H2O + 452 ATP + PAS_chr2-2_0204_subunit -> 452 H+ + 452 Phosphate + 12 L-Glutamine + 27 L-Glutamate + 452 ADP + 7 L-Methionine + 26 L-Serine + 21 L-Alanine + 13 L-Aspartate + 14 Glycine + 22 L-Asparagine + 18 L-Arginine + 3 L-Tryptophan + 19 L-Phenylalanine + 18 L-Lysine + 12 L-Tyrosine + 23 L-Threonine + 2 L-Cysteine + 35 L-Leucine + 12 L-Histidine + 25 L-Valine + 20 L-Proline + 20 L-Isoleucine  (cytoplasm)

12555. PAS_chr2-2_0219 folding into c
   PAS_chr2-2_0219_peptide -> PAS_chr2-2_0219_folding  (cytoplasm)

12556. PAS_chr2-2_0219 Misfolding
   PAS_chr2-2_0219_folding -> PAS_chr2-2_0219_misfolding  (cytoplasm)

12557. PAS_chr2-2_0219 Misfolding
   PAS_chr2-2_0219_misfolding -> PAS_chr2-2_0219_subunit  (cytoplasm)

12558. r_PAS_chr2-2_0219_subunit_degradation
   241 H2O + 241 ATP + PAS_chr2-2_0219_subunit -> 241 H+ + 241 Phosphate + 3 L-Glutamine + 19 L-Glutamate + 241 ADP + 3 L-Methionine + 15 L-Serine + 14 L-Alanine + 9 L-Aspartate + 12 Glycine + 9 L-Asparagine + 11 L-Arginine + L-Tryptophan + 10 L-Phenylalanine + 15 L-Lysine + 6 L-Tyrosine + 11 L-Threonine + 2 L-Cysteine + 16 L-Leucine + 2 L-Histidine + 12 L-Valine + 7 L-Proline + 10 L-Isoleucine  (cytoplasm)

12559. PAS_chr2-2_0220_Post_translation_PSTA_sec_RAC_complex
   PAS_chr2-2_0220_peptide -> PAS_chr2-2_0220_translocate_1  (cytoplasm)

12560. PAS_chr2-2_0220_Post_translation_PSTA_sec_Ssa1_Ydj1_Snl1_complex
   H2O + ATP + PAS_chr2-2_0220_translocate_1 -> H+ + Phosphate + ADP + PAS_chr2-2_0220_translocate_2  (cytoplasm)

12561. PAS_chr2-2_0220_Post_translation_PSTA_sec_SEC61SEC63C_complex
   PAS_chr2-2_0220_translocate_2 -> PAS_chr2-2_0220_translocate_3  (cytoplasm)

12562. PAS_chr2-2_0220_OG_EROG_Pmt2p_Pmt5p_Pmt1p_Pmt6p_Pmt4p_complex ER O-glycosylation
   Dolichyl phosphate D-mannose + PAS_chr2-2_0220 -> Dolichyl phosphate + PAS_chr2-2_0220_OG_M1  (endoplasmic reticulum)

12563. PAS chr2-2 0220 OG M1 ERAD misfold sec Kar2p complex
   5 ATP + 5 H2O + PAS_chr2-2_0220_OG_M1 -> 5 ADP + 5 Phosphate + 5 H+ + PAS_chr2-2_0220_OG_M1_misf  (endoplasmic reticulum)

12564. PAS chr2-2 0220 OG M1 ERAD2B
   PAS_chr2-2_0220_OG_M1_misf -> PAS_chr2-2_0220_OG_M1_misf_G1  (endoplasmic reticulum)

12565. PAS_chr2-2_0220_OG_M1_ER no real function3
   PAS_chr2-2_0220_OG_M1_misf_G1 -> PAS_chr2-2_0220_OG_M1_misf_G2  (endoplasmic reticulum)

12566. PAS_chr2-2_0220_OG_M1_ER no real function4
   PAS_chr2-2_0220_OG_M1_misf_G2 -> PAS_chr2-2_0220_OG_M1_misf_G3  (endoplasmic reticulum)

12567. PAS chr2-2 0220 OG M1 GPImisfoldII
   PAS_chr2-2_0220_OG_M1_misf_G3 -> PAS_chr2-2_0220_OG_M1_misf_G4  (endoplasmic reticulum)

12568. PAS_chr2-2_0220_OG_M1_Survaliancecplx formation of misfoled protein_Yos9p_Hrd3p_Hrd1p_Usa1p_Der1p
   PAS_chr2-2_0220_OG_M1_misf_G4 -> PAS_chr2-2_0220_OG_M1_misf_G5  (endoplasmic reticulum)

12569. PAS chr2-2 0220 OG M1 cycle accumulation
   PAS_chr2-2_0220_OG_M1_misf -> PAS_chr2-2_0220_OG_M1_misf2  (endoplasmic reticulum)

12570. PAS chr2-2 0220 OG M1 cycle accumulation sec acc kar2p complex
   50 ATP + 50 H2O + PAS_chr2-2_0220_OG_M1_misf2 -> 50 ADP + 50 Phosphate + 50 H+ + PAS_chr2-2_0220_OG_M1_misfolding_acc  (endoplasmic reticulum)

12571. PAS_chr2-2_0220_OG_M1_s_COPII_normal_ERGL1A_sec_Sec12p_Sar1p_Sec23p_Sec24p_Erv29p_Bet1p_Bos1p_complex Pre budding complex forming for soluble proteins
   H2O + GTP + PAS_chr2-2_0220_OG_M1 -> Phosphate + H+ + GDP + PAS_chr2-2_0220_OG_M1_COP_coated  (endoplasmic reticulum)

12572. PAS_chr2-2_0220_OG_M1_s_COPII_normal_ERGL1A_sec_Sec12p_Sar1p_Shl23p_Lst1p_Erv29p_Bet1p_Bos1p_complex Pre budding complex forming for soluble proteins
   H2O + GTP + PAS_chr2-2_0220_OG_M1 -> Phosphate + H+ + GDP + PAS_chr2-2_0220_OG_M1_COP_coated  (endoplasmic reticulum)

12573. PAS_chr2-2_0227 folding into c
   PAS_chr2-2_0227_peptide -> PAS_chr2-2_0227_folding  (cytoplasm)

12574. PAS_chr2-2_0227 Misfolding
   PAS_chr2-2_0227_folding -> PAS_chr2-2_0227_misfolding  (cytoplasm)

12575. PAS_chr2-2_0227 Misfolding
   PAS_chr2-2_0227_misfolding -> PAS_chr2-2_0227_subunit  (cytoplasm)

12576. r_PAS_chr2-2_0227_subunit_degradation
   445 H2O + 445 ATP + PAS_chr2-2_0227_subunit -> 445 H+ + 445 Phosphate + 15 L-Glutamine + 25 L-Glutamate + 445 ADP + 8 L-Methionine + 28 L-Serine + 14 L-Alanine + 27 L-Aspartate + 14 Glycine + 19 L-Asparagine + 15 L-Arginine + 4 L-Tryptophan + 17 L-Phenylalanine + 14 L-Lysine + 19 L-Tyrosine + 25 L-Threonine + 5 L-Cysteine + 38 L-Leucine + 5 L-Histidine + 13 L-Valine + 11 L-Proline + 28 L-Isoleucine  (cytoplasm)

12577. PAS_chr2-2_0230_Post_translation_PSTA_sec_RAC_complex
   PAS_chr2-2_0230_peptide -> PAS_chr2-2_0230_translocate_1  (cytoplasm)

12578. PAS_chr2-2_0230_Post_translation_PSTA_sec_Ssa1_Ydj1_Snl1_complex
   H2O + ATP + PAS_chr2-2_0230_translocate_1 -> H+ + Phosphate + ADP + PAS_chr2-2_0230_translocate_2  (cytoplasm)

12579. PAS_chr2-2_0230_Post_translation_PSTA_sec_SEC61SEC63C_complex
   PAS_chr2-2_0230_translocate_2 -> PAS_chr2-2_0230_translocate_3  (cytoplasm)

12580. PAS_chr2-2_0230_OG_EROG_Pmt2p_Pmt5p_Pmt1p_Pmt6p_Pmt4p_complex ER O-glycosylation
   Dolichyl phosphate D-mannose + PAS_chr2-2_0230 -> Dolichyl phosphate + PAS_chr2-2_0230_OG_M1  (endoplasmic reticulum)

12581. PAS_chr2-2_0230_OG_M1_ERNG_NG_OSTC_complex ER N-glycosylation
   2 (Glc)3(GlcNAc)2(Man)9(PP-Dol)1 + PAS_chr2-2_0230_OG_M1 -> 2 Dolichyl phosphate + PAS_chr2-2_0230_OG_M1_G3M9  (endoplasmic reticulum)

12582. PAS_chr2-2_0230_OG_M1_ERNG_FLI_NG_Cwh41p_complex ER Glycan trimming I
   2 H2O + PAS_chr2-2_0230_OG_M1_G3M9 -> 2 D-Glucose + PAS_chr2-2_0230_OG_M1_G2M9  (endoplasmic reticulum)